v4.1.2 (Halion1/dFBA-Y.lipo): Biosynthesis of secondary metabolites (part 4 of 4)
Organism: Yarrowia lipolytica
401 reactions and 246 genes.

- hydrogen sulfide + O-acetyl-L-homoserine → acetate + H+ + L-homocysteine in the cytoplasm. O-acetylhomoserine (thiol)-lyase (EC 2.5.1.47, 2.5.1.49), encoded by YALI0D25168g. PMID 15042590. Reaction included due to orthology and bidirectional BLAST with S. cerevisiae gene, added by getModelFromHomology
- 2 5-aminolevulinate → H+ + 2 H2O + porphobilinogen in the cytoplasm. porphobilinogen synthase (EC 4.2.1.24), encoded by YALI0F20790g. Reaction included due to orthology and bidirectional BLAST with S. cerevisiae gene, added by getModelFromHomology
- H2O + 4 porphobilinogen → 4 ammonium + preuroporphyrinogen in the cytoplasm. hydroxymethylbilane synthase (EC 2.5.1.61), encoded by YALI0F26609g. Reaction included due to orthology and bidirectional BLAST with S. cerevisiae gene, added by getModelFromHomology
- preuroporphyrinogen → H2O + uroporphyrinogen III in the cytoplasm. uroporphyrinogen-III synthase (EC 4.2.1.75), encoded by YALI0F09449g. Reaction included due to orthology with S. cerevisiae gene, added by getModelFromHomology
- 4 H+ + uroporphyrinogen III → 4 carbon dioxide + coproporphyrinogen III in the cytoplasm. uroporphyrinogen decarboxylase (uroporphyrinogen III) (EC 4.1.1.37), encoded by YALI0C01716g. Reaction included due to orthology and bidirectional BLAST with S. cerevisiae gene, added by getModelFromHomology
- coproporphyrinogen III + 2 H+ + oxygen → 2 carbon dioxide + 2 H2O + protoporphyrinogen in the cytoplasm. coproporphyrinogen oxidase (O2 required) (EC 1.3.3.3), encoded by YALI0E29975g. Reaction included due to orthology and bidirectional BLAST with S. cerevisiae gene, added by getModelFromHomology
- FAD + L-proline → 1-pyrroline-5-carboxylate + FADH2 in the mitochondrion. proline oxidase (NAD) (EC 1.5.5.2), encoded by YALI0B09625g. Reaction included due to orthology with S. cerevisiae gene, added by getModelFromHomology
- 3 oxygen + 2 protoporphyrinogen → 6 H2O + 2 protoporphyrin in the mitochondrion. protoporphyrinogen oxidase (EC 1.3.3.4), encoded by YALI0D23331g. Reaction included due to orthology with S. cerevisiae gene, added by getModelFromHomology
- iron + protoporphyrin → ferroheme b + 2 H+ in the mitochondrion. ferrochelatase (EC 4.99.1.1), encoded by YALI0F19470g. Reaction included due to orthology and bidirectional BLAST with S. cerevisiae gene, added by getModelFromHomology
- farnesyl diphosphate + ferroheme b + H2O → diphosphate + heme o in the mitochondrion. Heme O synthase (EC 2.5.1.-), encoded by YALI0F23727g. PMID 11788607. Reaction included due to orthology and bidirectional BLAST with S. cerevisiae gene, added by getModelFromHomology
- nicotinamide ribose + phosphate → alpha-D-ribose 1-phosphate + H+ + nicotinamide in the cytoplasm. purine-nucleoside phosphorylase (EC 2.4.2.1, 2.4.2.28, 3.2.2.3), encoded by YALI0F03597g and YALI0B13420g and YALI0F30129g. PMID 17482543. Reaction included due to orthology and bidirectional BLAST with S. cerevisiae gene, added by getModelFromHomology
- guanosine + phosphate ⇌ alpha-D-ribose 1-phosphate + guanine in the cytoplasm. guanosine phosphorylase (EC 2.4.2.1), encoded by YALI0F30129g. PMID 23670538. Reaction included due to orthology and bidirectional BLAST with S. cerevisiae gene, added by getModelFromHomology
- inosine + phosphate ⇌ alpha-D-ribose 1-phosphate + hypoxanthine in the cytoplasm. inosine phosphorylase (EC 2.4.2.1), encoded by YALI0F30129g. PMID 23670538. Reaction included due to orthology and bidirectional BLAST with S. cerevisiae gene, added by getModelFromHomology
- guanosine + phosphate ⇌ alpha-D-ribose 1-phosphate + guanine in the mitochondrion. guanosine phosphorylase (EC 2.4.2.1), encoded by YALI0F30129g. PMID 23670538. Reaction included due to orthology and bidirectional BLAST with S. cerevisiae gene, added by getModelFromHomology
- 1-pyrroline-5-carboxylate + 2 H+ + NADPH → L-proline + NADP(+) in the cytoplasm. pyrroline-5-carboxylate reductase (EC 1.5.1.2), encoded by YALI0B14399g. Reaction included due to orthology with S. cerevisiae gene, added by getModelFromHomology
- ATP + riboflavin → ADP + FMN + H+ in the mitochondrion. riboflavin kinase (EC 2.7.1.26), encoded by YALI0B01826g. Reaction included due to orthology with S. cerevisiae gene, added by getModelFromHomology
- 3-hexaprenyl-4,5-dihydroxybenzoic acid + S-adenosyl-L-methionine → 3-hexaprenyl-4-hydroxy-5-methoxybenzoic acid + H+ + S-adenosyl-L-homocysteine in the mitochondrion. S-adenosyl-L-methionine:3-hexaprenyl-4,5-dihydroxylate O-methyltransferase (EC 1.14.13.-, 2.1.1.114, 2.1.1.201, 2.1.1.64, 2.7.-.-), encoded by YALI0F27247g and YALI0B15664g and YALI0A09042g and YALI0F27313g and YALI0C18205g and YALI0B15884g and YALI0E15224g. PMID 15792955. Reaction included due to orthology and bidirectional BLAST with S. cerevisiae gene, added by getModelFromHomology, manual curated grRules
- H+ + NADH + oxygen + squalene → (S)-2,3-epoxysqualene + H2O + NAD in the endoplasmic reticulum. squalene epoxidase (NAD) (EC 1.14.14.17), encoded by YALI0E15730g. PMID 10622712. Reaction included due to orthology and bidirectional BLAST with S. cerevisiae gene, added by getModelFromHomology
- H+ + NADPH + oxygen + squalene → (S)-2,3-epoxysqualene + H2O + NADP(+) in the endoplasmic reticulum. squalene epoxidase (NADP) (EC 1.14.14.17), encoded by YALI0E15730g. PMID 10622712. Reaction included due to orthology and bidirectional BLAST with S. cerevisiae gene, added by getModelFromHomology
- 5,10-methenyl-THF + H2O → 5-formyltetrahydrofolic acid + H+ in the mitochondrion. tetrahydrofolate aminomethyltransferase (EC 1.4.4.2, 1.8.1.4, 2.1.2.10), encoded by YALI0E00242g and YALI0F02849g and YALI0D20768g and YALI0A09856g. Reaction included due to orthology and bidirectional BLAST with S. cerevisiae gene, added by getModelFromHomology, manual curated grRules
- isopentenyl diphosphate + pentaprenyl diphosphate → diphosphate + hexaprenyl diphosphate in the mitochondrion. trans-pentaprenyltranstransferase (EC 2.5.1.-), encoded by YALI0C18755g. PMID 2198286. Reaction included due to orthology and bidirectional BLAST with S. cerevisiae gene, added by getModelFromHomology
- 4-hydroxybenzoate + hexaprenyl diphosphate → 3-hexaprenyl-4-hydroxybenzoic acid + diphosphate in the mitochondrion. hydroxybenzoate octaprenyltransferase (EC 2.5.1.39), encoded by YALI0F05610g. Reaction included due to orthology and bidirectional BLAST with S. cerevisiae gene, added by getModelFromHomology
- UDP-D-glucose ⇌ UDP-D-galactose in the cytoplasm. UDPglucose 4-epimerase (EC 5.1.3.2, 5.1.3.3), encoded by YALI0E26829g. Reaction included due to orthology and bidirectional BLAST with S. cerevisiae gene, added by getModelFromHomology
- lauroyl-CoA + malonyl-CoA + H+ → carbon dioxide + coenzyme A + 3-oxotetradecanoyl-CoA in the endoplasmic reticulum membrane. elongase I (3-oxotetradecanoyl-CoA) (EC 2.3.1.199), encoded by YALI0B20196g. PMID 22345606. Reaction included due to bidirectional BLAST with S. cerevisiae gene, added by getModelFromHomology
- H+ + 3-oxotetradecanoyl-CoA + NADPH → NADP(+) + (S)-3-hydroxytetradecanoyl-CoA in the endoplasmic reticulum membrane. B-ketoacyl-CoA reductase ((S)-3-hydroxytetradecanoyl-CoA) (EC 1.1.1.330), encoded by YALI0A06787g. PMID 22345606. Reaction included due to orthology and bidirectional BLAST with S. cerevisiae gene, added by getModelFromHomology
- (S)-3-hydroxytetradecanoyl-CoA ⇌ H2O + trans-tetradec-2-enoyl-CoA in the endoplasmic reticulum membrane. B-hydroxyacyl-CoA dehydratase (trans-tetradec-2-enoyl-CoA) (EC 4.2.1.134), encoded by YALI0F11935g. PMID 22345606. Reaction included due to orthology with S. cerevisiae gene, added by getModelFromHomology
- H+ + NADPH + trans-tetradec-2-enoyl-CoA → myristoyl-CoA + NADP(+) in the endoplasmic reticulum membrane. trans-2-enoyl-CoA reductase (n-C14:0CoA) (EC 1.3.1.93), encoded by YALI0A04983g. PMID 22345606. Reaction included due to orthology with S. cerevisiae gene, added by getModelFromHomology
- malonyl-CoA + H+ + myristoyl-CoA → carbon dioxide + coenzyme A + 3-oxopalmitoyl-CoA in the endoplasmic reticulum membrane. elongase I (3-oxopalmitoyl-CoA) (EC 2.3.1.199), encoded by YALI0B20196g. PMID 22345606. Reaction included due to bidirectional BLAST with S. cerevisiae gene, added by getModelFromHomology
- H+ + 3-oxopalmitoyl-CoA + NADPH → NADP(+) + (S)-3-hydroxypalmitoyl-CoA in the endoplasmic reticulum membrane. B-ketoacyl-CoA reductase ((S)-3-hydroxypalmitoyl-CoA) (EC 1.1.1.330), encoded by YALI0A06787g. PMID 22345606. Reaction included due to orthology and bidirectional BLAST with S. cerevisiae gene, added by getModelFromHomology
- (S)-3-hydroxypalmitoyl-CoA ⇌ H2O + trans-hexadec-2-enoyl-CoA in the endoplasmic reticulum membrane. B-hydroxyacyl-CoA dehydratase (trans-hexadec-2-enoyl-CoA) (EC 4.2.1.134), encoded by YALI0F11935g. PMID 22345606. Reaction included due to orthology with S. cerevisiae gene, added by getModelFromHomology
- H+ + NADPH + trans-hexadec-2-enoyl-CoA → palmitoyl-CoA + NADP(+) in the endoplasmic reticulum membrane. trans-2-enoyl-CoA reductase (n-C16:0CoA) (EC 1.3.1.93), encoded by YALI0A04983g. PMID 22345606. Reaction included due to orthology with S. cerevisiae gene, added by getModelFromHomology
- malonyl-CoA + H+ + palmitoyl-CoA → carbon dioxide + coenzyme A + 3-oxooctadecanoyl-CoA in the endoplasmic reticulum membrane. elongase II (3-oxooctadecanoyl-CoA) (EC 2.3.1.199), encoded by YALI0B20196g. PMID 22345606. Reaction included due to bidirectional BLAST with S. cerevisiae gene, added by getModelFromHomology
- H+ + 3-oxooctadecanoyl-CoA + NADPH → NADP(+) + 3-hydroxyoctadecanoyl-CoA in the endoplasmic reticulum membrane. B-ketoacyl-CoA reductase (3-hydroxyoctadecanoyl-CoA) (EC 1.1.1.330), encoded by YALI0A06787g. PMID 22345606. Reaction included due to orthology and bidirectional BLAST with S. cerevisiae gene, added by getModelFromHomology
- 3-hydroxyoctadecanoyl-CoA ⇌ H2O + trans-octadec-2-enoyl-CoA in the endoplasmic reticulum membrane. B-hydroxyacyl-CoA dehydratase (trans-octadec-2-enoyl-CoA) (EC 4.2.1.134), encoded by YALI0F11935g. PMID 22345606. Reaction included due to orthology with S. cerevisiae gene, added by getModelFromHomology
- H+ + NADPH + trans-octadec-2-enoyl-CoA → stearoyl-CoA + NADP(+) in the endoplasmic reticulum membrane. trans-2-enoyl-CoA reductase (n-C18:0CoA) (EC 1.3.1.93), encoded by YALI0A04983g. PMID 22345606. Reaction included due to orthology with S. cerevisiae gene, added by getModelFromHomology
- malonyl-CoA + H+ + stearoyl-CoA → carbon dioxide + coenzyme A + 3-oxoicosanoyl-CoA in the endoplasmic reticulum membrane. elongase II or III (3-oxoicosanoyl-CoA) (EC 2.3.1.199), encoded by YALI0B20196g. PMID 22345606. Reaction included due to orthology and bidirectional BLAST with S. cerevisiae gene, added by getModelFromHomology
- H+ + 3-oxoicosanoyl-CoA + NADPH → NADP(+) + 3-hydroxyicosanoyl-CoA in the endoplasmic reticulum membrane. B-ketoacyl-CoA reductase (3-hydroxyicosanoyl-CoA) (EC 1.1.1.330), encoded by YALI0A06787g. PMID 22345606. Reaction included due to orthology and bidirectional BLAST with S. cerevisiae gene, added by getModelFromHomology
- 3-hydroxyicosanoyl-CoA ⇌ H2O + trans-icos-2-enoyl-CoA in the endoplasmic reticulum membrane. B-hydroxyacyl-CoA dehydratase (trans-icos-2-enoyl-CoA) (EC 4.2.1.134), encoded by YALI0F11935g. PMID 22345606. Reaction included due to orthology with S. cerevisiae gene, added by getModelFromHomology
- H+ + NADPH + trans-icos-2-enoyl-CoA → icosanoyl-CoA + NADP(+) in the endoplasmic reticulum membrane. trans-2-enoyl-CoA reductase (n-C20:0CoA) (EC 1.3.1.93), encoded by YALI0A04983g. PMID 22345606. Reaction included due to orthology with S. cerevisiae gene, added by getModelFromHomology
- malonyl-CoA + H+ + icosanoyl-CoA → carbon dioxide + coenzyme A + 3-oxodocosanoyl-CoA in the endoplasmic reticulum membrane. elongase II or III (3-oxodocosanoyl-CoA) (EC 2.3.1.199), encoded by YALI0B20196g. PMID 22345606. Reaction included due to orthology and bidirectional BLAST with S. cerevisiae gene, added by getModelFromHomology
- H+ + 3-oxodocosanoyl-CoA + NADPH → NADP(+) + 3-hydroxydocosanoyl-CoA in the endoplasmic reticulum membrane. B-ketoacyl-CoA reductase (3-hydroxydocosanoyl-CoA) (EC 1.1.1.330), encoded by YALI0A06787g. PMID 22345606. Reaction included due to orthology and bidirectional BLAST with S. cerevisiae gene, added by getModelFromHomology
- 3-hydroxydocosanoyl-CoA ⇌ H2O + trans-docos-2-enoyl-CoA in the endoplasmic reticulum membrane. B-hydroxyacyl-CoA dehydratase (trans-docos-2-enoyl-CoA) (EC 4.2.1.134), encoded by YALI0F11935g. PMID 22345606. Reaction included due to orthology with S. cerevisiae gene, added by getModelFromHomology
- H+ + NADPH + trans-docos-2-enoyl-CoA → docosanoyl-CoA + NADP(+) in the endoplasmic reticulum membrane. trans-2-enoyl-CoA reductase (n-C22:0CoA) (EC 1.3.1.93), encoded by YALI0A04983g. PMID 22345606. Reaction included due to orthology with S. cerevisiae gene, added by getModelFromHomology
- malonyl-CoA + H+ + docosanoyl-CoA → carbon dioxide + coenzyme A + 3-oxotetracosanoyl-CoA in the endoplasmic reticulum membrane. elongase II or III (3-oxotetracosanoyl-CoA) (EC 2.3.1.199), encoded by YALI0B20196g. PMID 22345606. Reaction included due to orthology and bidirectional BLAST with S. cerevisiae gene, added by getModelFromHomology
- H+ + 3-oxotetracosanoyl-CoA + NADPH → NADP(+) + 3-hydroxytetracosanoyl-CoA in the endoplasmic reticulum membrane. B-ketoacyl-CoA reductase (3-hydroxytetracosanoyl-CoA) (EC 1.1.1.330), encoded by YALI0A06787g. PMID 22345606. Reaction included due to orthology and bidirectional BLAST with S. cerevisiae gene, added by getModelFromHomology
- 3-hydroxytetracosanoyl-CoA ⇌ H2O + trans-tetracos-2-enoyl-CoA in the endoplasmic reticulum membrane. B-hydroxyacyl-CoA dehydratase (trans-tetracos-2-enoyl-CoA) (EC 4.2.1.134), encoded by YALI0F11935g. PMID 22345606. Reaction included due to orthology with S. cerevisiae gene, added by getModelFromHomology
- H+ + NADPH + trans-tetracos-2-enoyl-CoA → tetracosanoyl-CoA + NADP(+) in the endoplasmic reticulum membrane. trans-2-enoyl-CoA reductase (n-C24:0CoA) (EC 1.3.1.93), encoded by YALI0A04983g. PMID 22345606. Reaction included due to orthology with S. cerevisiae gene, added by getModelFromHomology
- malonyl-CoA + H+ + tetracosanoyl-CoA → carbon dioxide + coenzyme A + 3-oxohexacosanoyl-CoA in the endoplasmic reticulum membrane. elongase III (3-oxohexacosanoyl-CoA) (EC 2.3.1.199), encoded by YALI0B20196g. PMID 22345606. Reaction included due to orthology and bidirectional BLAST with S. cerevisiae gene, added by getModelFromHomology
- H+ + 3-oxohexacosanoyl-CoA + NADPH → NADP(+) + (S)-3-hydroxyhexacosanoyl-CoA in the endoplasmic reticulum membrane. B-ketoacyl-CoA reductase ((S)-3-hydroxyhexacosanoyl-CoA) (EC 1.1.1.330), encoded by YALI0A06787g. PMID 22345606. Reaction included due to orthology and bidirectional BLAST with S. cerevisiae gene, added by getModelFromHomology
- (S)-3-hydroxyhexacosanoyl-CoA ⇌ H2O + trans-hexacos-2-enoyl-CoA in the endoplasmic reticulum membrane. B-hydroxyacyl-CoA dehydratase (trans-hexacos-2-enoyl-CoA) (EC 4.2.1.134), encoded by YALI0F11935g. PMID 22345606. Reaction included due to orthology with S. cerevisiae gene, added by getModelFromHomology
- H+ + NADPH + trans-hexacos-2-enoyl-CoA → NADP(+) + hexacosanoyl-CoA in the endoplasmic reticulum membrane. trans-2-enoyl-CoA reductase (n-C26:0CoA) (EC 1.3.1.93), encoded by YALI0A04983g. PMID 22345606. Reaction included due to orthology with S. cerevisiae gene, added by getModelFromHomology
- H2O + palmitoleoyl-CoA → coenzyme A + H+ + palmitoleate in the peroxisome. peroxisomal acyl-CoA thioesterase (16:1) (EC 3.1.2.2), encoded by YALI0F14729g. PMID 16490786. Reaction included due to orthology with S. cerevisiae gene, added by getModelFromHomology
- H2O + oleoyl-CoA → coenzyme A + H+ + oleate in the peroxisome. peroxisomal acyl-CoA thioesterase (18:1) (EC 3.1.2.2), encoded by YALI0F14729g. PMID 16490786. Reaction included due to orthology with S. cerevisiae gene, added by getModelFromHomology
- oxygen + palmitoleoyl-CoA → hydrogen peroxide + trans-2,cis-9-hexadecadienoyl-CoA in the peroxisome. acyl-CoA oxidase (palmitoleoyl-CoA) (EC 1.3.3.6), encoded by YALI0E32835g or YALI0E06567g or YALI0D24750g or YALI0C23859g or YALI0E27654g or YALI0F10857g. PMID 12697341. POX2, POX4, POX5
- oleoyl-CoA + oxygen → hydrogen peroxide + trans-2,cis-9-octadecadienoyl-CoA in the peroxisome. acyl-CoA oxidase (oleoyl-CoA) (EC 1.3.3.6), encoded by YALI0E32835g or YALI0E06567g or YALI0D24750g or YALI0C23859g or YALI0E27654g or YALI0F10857g. PMID 12697341. POX2, POX4, POX5
- coenzyme A + acetoacetyl-CoA → 2 acetyl-CoA in the peroxisome. acetyl-CoA C-acyltransferase (acetyl-CoA) (EC 2.3.1.16), encoded by YALI0E18568g. PMID 12697341. Reaction included due to orthology and bidirectional BLAST with S. cerevisiae gene, added by getModelFromHomology
- coenzyme A + 3-oxohexanoyl-CoA → acetyl-CoA + butanoyl-CoA in the peroxisome. acetyl-CoA C-acyltransferase (butanoyl-CoA) (EC 2.3.1.16), encoded by YALI0E18568g. PMID 12697341. Reaction included due to orthology and bidirectional BLAST with S. cerevisiae gene, added by getModelFromHomology
- H2O + butanoyl-CoA → coenzyme A + H+ + butyrate in the peroxisome. peroxisomal acyl-CoA thioesterase (4:0) (EC 3.1.2.2), encoded by YALI0F14729g. PMID 16490786. Reaction included due to orthology with S. cerevisiae gene, added by getModelFromHomology
- oxygen + butanoyl-CoA → hydrogen peroxide + trans-but-2-enoyl-CoA in the peroxisome. acyl-CoA oxidase (butanoyl-CoA) (EC 1.3.3.6), encoded by YALI0D24750g or YALI0D27654g or YALI0C23859g. PMID 12697341. POX3, POX4, POX5
- coenzyme A + 3-oxooctanoyl-CoA → acetyl-CoA + hexanoyl-CoA in the peroxisome. acetyl-CoA C-acyltransferase (hexanoyl-CoA) (EC 2.3.1.16), encoded by YALI0E18568g. PMID 12697341. Reaction included due to orthology and bidirectional BLAST with S. cerevisiae gene, added by getModelFromHomology
- H2O + hexanoyl-CoA → coenzyme A + H+ + hexanoate in the peroxisome. peroxisomal acyl-CoA thioesterase (6:0) (EC 3.1.2.2), encoded by YALI0F14729g. PMID 16490786. Reaction included due to orthology with S. cerevisiae gene, added by getModelFromHomology
- oxygen + hexanoyl-CoA → hydrogen peroxide + trans-hex-2-enoyl-CoA in the peroxisome. acyl-CoA oxidase (hexanoyl-CoA) (EC 1.3.3.6), encoded by YALI0D24750g or YALI0D27654g or YALI0C23859g. PMID 12697341. POX3, POX4, POX5
- coenzyme A + 3-oxoicosanoyl-CoA → acetyl-CoA + stearoyl-CoA in the peroxisome. acetyl-CoA C-acyltransferase (stearoyl-CoA) (EC 2.3.1.16), encoded by YALI0E18568g. PMID 12697341. Reaction included due to orthology and bidirectional BLAST with S. cerevisiae gene, added by getModelFromHomology
- oxygen + stearoyl-CoA → hydrogen peroxide + trans-octadec-2-enoyl-CoA in the peroxisome. acyl-CoA oxidase (octadecanoyl-CoA) (EC 1.3.3.6), encoded by YALI0D24750g.
- H2O + stearoyl-CoA → coenzyme A + H+ + stearate in the peroxisome. peroxisomal acyl-CoA thioesterase (EC 3.1.2.2), encoded by YALI0F14729g. PMID 10092594. Reaction included due to orthology with S. cerevisiae gene, added by getModelFromHomology
- coenzyme A + 3-oxodocosanoyl-CoA → acetyl-CoA + icosanoyl-CoA in the peroxisome. acetyl-CoA C-acyltransferase (icosanoyl-CoA) (EC 2.3.1.16), encoded by YALI0E18568g. PMID 12697341. Reaction included due to orthology and bidirectional BLAST with S. cerevisiae gene, added by getModelFromHomology
- oxygen + icosanoyl-CoA → hydrogen peroxide + trans-icos-2-enoyl-CoA in the peroxisome. acyl-CoA oxidase (icosanoyl-CoA) (EC 1.3.3.6), encoded by YALI0E32835g or YALI0E06567g or YALI0D24750g or YALI0C23859g or YALI0E27654g or YALI0F10857g. PMID 12697341. POX2, POX4, POX5
- coenzyme A + 3-oxotetracosanoyl-CoA → acetyl-CoA + docosanoyl-CoA in the peroxisome. acetyl-CoA C-acyltransferase (docosanoyl-CoA) (EC 2.3.1.16), encoded by YALI0E18568g. PMID 12697341. Reaction included due to orthology and bidirectional BLAST with S. cerevisiae gene, added by getModelFromHomology
- oxygen + docosanoyl-CoA → hydrogen peroxide + trans-docos-2-enoyl-CoA in the peroxisome. acyl-CoA oxidase (docosanoyl-CoA) (EC 1.3.3.6), encoded by YALI0E32835g or YALI0E06567g or YALI0D24750g or YALI0C23859g or YALI0E27654g or YALI0F10857g. PMID 12697341. POX2, POX4, POX5
- coenzyme A + 3-oxo-cis-hexadec-9-enoyl-CoA → acetyl-CoA + cis-tetradec-7-enoyl-CoA in the peroxisome. acetyl-CoA C-acyltransferase (cis-tetradec-7-enoyl-CoA) (EC 2.3.1.16), encoded by YALI0E18568g. PMID 12697341. Reaction included due to orthology and bidirectional BLAST with S. cerevisiae gene, added by getModelFromHomology
- oxygen + cis-tetradec-7-enoyl-CoA → hydrogen peroxide + trans-2,cis-7-tetradecadienoyl-CoA in the peroxisome. acyl-CoA oxidase (cis-tetradec-7-enoyl-CoA) (EC 1.3.3.6), encoded by YALI0E32835g or YALI0E06567g or YALI0D24750g or YALI0C23859g or YALI0E27654g or YALI0F10857g. PMID 12697341. POX2, POX4, POX5
- coenzyme A + 3-oxo-cis-tetradec-7-enoyl-CoA → acetyl-CoA + cis-dodec-5-enoyl-CoA in the peroxisome. acetyl-CoA C-acyltransferase (cis-dodec-5-enoyl-CoA) (EC 2.3.1.16), encoded by YALI0E18568g. PMID 12697341. Reaction included due to orthology and bidirectional BLAST with S. cerevisiae gene, added by getModelFromHomology
- oxygen + cis-dodec-5-enoyl-CoA → hydrogen peroxide + trans-2,cis-5-dodecadienoyl-CoA in the peroxisome. acyl-CoA oxidase (cis-dodec-5-enoyl-CoA) (EC 1.3.3.6), encoded by YALI0E32835g or YALI0E06567g or YALI0D24750g or YALI0C23859g or YALI0E27654g or YALI0F10857g. PMID 12697341. POX2, POX4, POX5
- coenzyme A + 3-oxo-cis-dodec-5-enoyl-CoA → acetyl-CoA + cis-dec-3-enoyl-CoA in the peroxisome. acetyl-CoA C-acyltransferase (cis-dec-3-enoyl-CoA) (EC 2.3.1.16), encoded by YALI0E18568g. PMID 12697341. Reaction included due to orthology and bidirectional BLAST with S. cerevisiae gene, added by getModelFromHomology
- coenzyme A + 3-oxo-cis-octadec-9-enoyl-CoA → acetyl-CoA + cis-hexadec-7-enoyl-CoA in the peroxisome. acetyl-CoA C-acyltransferase (cis-hexadec-7-enoyl-CoA) (EC 2.3.1.16), encoded by YALI0E18568g. PMID 12697341. Reaction included due to orthology and bidirectional BLAST with S. cerevisiae gene, added by getModelFromHomology
- oxygen + cis-hexadec-7-enoyl-CoA → hydrogen peroxide + trans-2,cis-7-hexadecadienoyl-CoA in the peroxisome. acyl-CoA oxidase (cis-hexadec-7-enoyl-CoA) (EC 1.3.3.6), encoded by YALI0E32835g or YALI0E06567g or YALI0D24750g or YALI0C23859g or YALI0E27654g or YALI0F10857g. PMID 12697341. POX2, POX4, POX5
- coenzyme A + 3-oxo-cis-hexadec-7-enoyl-CoA → acetyl-CoA + cis-tetradec-5-enoyl-CoA in the peroxisome. acetyl-CoA C-acyltransferase (cis-tetradec-5-enoyl-CoA) (EC 2.3.1.16), encoded by YALI0E18568g. PMID 12697341. Reaction included due to orthology and bidirectional BLAST with S. cerevisiae gene, added by getModelFromHomology
- oxygen + cis-tetradec-5-enoyl-CoA → hydrogen peroxide + trans-2,cis-5-tetradecadienoyl-CoA in the peroxisome. acyl-CoA oxidase (cis-tetradec-5-enoyl-CoA) (EC 1.3.3.6), encoded by YALI0E32835g or YALI0E06567g or YALI0D24750g or YALI0C23859g or YALI0E27654g or YALI0F10857g. PMID 12697341. POX2, POX4, POX5
- coenzyme A + 3-oxo-cis-tetradec-5-enoyl-CoA → acetyl-CoA + cis-dodec-3-enoyl-CoA in the peroxisome. acetyl-CoA C-acyltransferase (cis-dodec-3-enoyl-CoA) (EC 2.3.1.16), encoded by YALI0E18568g. PMID 12697341. Reaction included due to orthology and bidirectional BLAST with S. cerevisiae gene, added by getModelFromHomology
- raffinose → D-fructose + melibiose in the extracellular. raffinose invertase (EC 5.3.1.16), encoded by YALI0F05192g. PMID 4967422. Reaction included due to orthology and bidirectional BLAST with S. cerevisiae gene, added by getModelFromHomology
- CTP + diglyceride → H+ + CDP + phosphatidate in the endoplasmic reticulum membrane. DAG kinase (EC 2.7.1.174), encoded by YALI0F19052g. PMID 22345606. Reaction included due to bidirectional BLAST with S. cerevisiae gene, collapsed lipid metabolism
- H2O + 1,2-diacylglycerol 3-diphosphate → phosphate + H+ + phosphatidate in the vacuolar membrane. DGPP phosphatase (EC 3.1.3.4, 3.1.3.81), encoded by YALI0B14531g. PMID 22345606. Reaction included due to bidirectional BLAST with S. cerevisiae gene, collapsed lipid metabolism
- H2O + 1-acyl-sn-glycerol 3-phosphate → phosphate + 1-monoglyceride in the vacuolar membrane. lysoPA phosphatase, vacuolar membrane (EC 3.1.3.4, 3.1.3.81), encoded by YALI0B14531g. PMID 22345606. Reaction included due to bidirectional BLAST with S. cerevisiae gene, collapsed lipid metabolism
- H2O + phosphatidylcholine → H+ + fatty acid + 1-acylglycerophosphocholine in the lipid particle. PC phospholipase A2, lipid particle (EC 3.1.1.3), encoded by YALI0F10010g. PMID 22345606. Reaction included due to bidirectional BLAST with S. cerevisiae gene, collapsed lipid metabolism
- H2O + phosphatidylethanolamine → H+ + fatty acid + 1-acylglycerophosphoethanolamine in the lipid particle. PE phospholipase A2, lipid particle (EC 3.1.1.3), encoded by YALI0F10010g. PMID 22345606. Reaction included due to bidirectional BLAST with S. cerevisiae gene, collapsed lipid metabolism
- ATP + H2O + L-aspartate + L-glutamine → AMP + diphosphate + H+ + L-asparagine + L-glutamate in the cytoplasm. asparagine synthase (glutamine-hydrolysing) (EC 6.3.5.4), encoded by YALI0A13387g. PMID 9881155. Reaction included due to orthology and bidirectional BLAST with S. cerevisiae gene, added by getModelFromHomology
- H2O + L-asparagine ⇌ ammonium + L-aspartate in the cytoplasm. L-asparaginase (EC 3.5.1.1), no gene assigned. PMID 8026756. Added via addRxnsGenesMets()
- ATP + L-aspartate → 4-phospho-L-aspartate + ADP in the cytoplasm. aspartate kinase (EC 2.7.2.4), encoded by YALI0D11704g. PMID 9315655. Reaction included due to orthology and bidirectional BLAST with S. cerevisiae gene, added by getModelFromHomology
- 4-phospho-L-aspartate + H+ + NADPH → L-aspartate 4-semialdehyde + NADP(+) + phosphate in the cytoplasm. aspartate-semialdehyde dehydrogenase (EC 1.2.1.11), encoded by YALI0D13596g. PMID 2570346. Reaction included due to orthology and bidirectional BLAST with S. cerevisiae gene, added by getModelFromHomology
- H+ + L-aspartate 4-semialdehyde + NADH → L-homoserine + NAD in the cytoplasm. homoserine dehydrogenase (NADH) (EC 1.1.1.3), encoded by YALI0D01089g. PMID 8500624, 11341914. Reaction included due to orthology and bidirectional BLAST with S. cerevisiae gene, added by getModelFromHomology
- ATP + L-homoserine → ADP + H+ + O-phospho-L-homoserine in the cytoplasm. homoserine kinase (EC 2.7.1.39), encoded by YALI0F13453g. PMID 8973190. Reaction included due to orthology and bidirectional BLAST with S. cerevisiae gene, added by getModelFromHomology
- H2O + O-phospho-L-homoserine → L-threonine + phosphate in the cytoplasm. threonine synthase (EC 4.2.3.1), encoded by YALI0F23221g. PMID 8082795. Reaction included due to bidirectional BLAST with S. cerevisiae gene, added by getModelFromHomology
- L-threonine → 2-oxobutanoate + ammonium in the cytoplasm. L-threonine deaminase (EC 4.3.1.17, 4.3.1.19), encoded by YALI0E10307g. PMID 1628804. Reaction included due to bidirectional BLAST with S. cerevisiae gene, added by getModelFromHomology
- L-threonine → acetaldehyde + L-glycine in the cytoplasm. threonine aldolase (EC 4.1.2.48), encoded by YALI0A21417g. PMID 9151955. Reaction included due to orthology and bidirectional BLAST with S. cerevisiae gene, added by getModelFromHomology
- H+ + L-aspartate 4-semialdehyde + NADPH → L-homoserine + NADP(+) in the cytoplasm. homoserine dehydrogenase (NADP) (EC 1.1.1.3), encoded by YALI0D01089g. PMID 8500624. Reaction included due to orthology and bidirectional BLAST with S. cerevisiae gene, added by getModelFromHomology
- FAD + glycerol 3-phosphate → dihydroxyacetone phosphate + FADH2 in the mitochondrion. glycerol-3-phosphate dehydrogenase (fad) (EC 1.1.5.3), encoded by YALI0B13970g. Reaction included due to orthology and bidirectional BLAST with S. cerevisiae gene, added by getModelFromHomology
- dihydroxyacetone phosphate + H+ + NADH → glycerol 3-phosphate + NAD in the mitochondrion. glycerol-3-phosphate dehydrogenase (NAD) (EC 1.1.1.8), encoded by YALI0B02948g. Reaction included due to orthology and bidirectional BLAST with S. cerevisiae gene, added by getModelFromHomology